Cardiolipin Biosynthesis CL(20:3(11Z,14Z,17Z)/20:2(11Z,14Z)/20:5(5Z,8Z,11Z,14Z,17Z)/18:0) (SMP0246926)

Organism: Homo sapiens
Category: Metabolite Pathway / Metabolic

Description
Cardiolipin (CL) is an important component of the inner mitochondrial membrane where it constitutes about 20% of the total lipid composition. It is essential for the optimal function of numerous enzymes that are involved in mitochondrial energy metabolism (Wikipedia). Cardiolipin biosynthesis occurs mainly in the mitochondria, but there also exists an alternative synthesis route for CDP-diacylglycerol that takes place in the endoplasmic reticulum. This second route may supplement this pathway. All membrane-localized enzymes are coloured dark green in the image. First, dihydroxyacetone phosphate (or glycerone phosphate) from glycolysis is used by the cytosolic enzyme glycerol-3-phosphate dehydrogenase [NAD(+)] to synthesize sn-glycerol 3-phosphate. Second, the mitochondrial outer membrane enzyme glycerol-3-phosphate acyltransferase esterifies an acyl-group to the sn-1 position of sn-glycerol 3-phosphate to form 1-acyl-sn-glycerol 3-phosphate (lysophosphatidic acid or LPA). Third, the enzyme 1-acyl-sn-glycerol-3-phosphate acyltransferase converts LPA into phosphatidic acid (PA or 1,2-diacyl-sn-glycerol 3-phosphate) by esterifying an acyl-group to the sn-2 position of the glycerol backbone. PA is then transferred to the inner mitochondrial membrane to continue cardiolipin synthesis. Fourth, magnesium-dependent phosphatidate cytidylyltransferase catalyzes the conversion of PA into CDP-diacylglycerol. Fifth, CDP-diacylglycerol--glycerol-3-phosphate 3-phosphatidyltransferase synthesizes phosphatidylglycerophosphate (PGP). Sixth, phosphatidylglycerophosphatase and protein-tyrosine phosphatase dephosphorylates PGP to form phosphatidylglycerol (PG). Last, cardiolipin synthase catalyzes the synthesis of cardiolipin by transferring a phosphatidyl group from a second CDP-diacylglycerol to PG. It requires a divalent metal cation cofactor.

Reactions among these elements
1. Dihydroxyacetone phosphate + NADH => Glycerol 3-phosphate + NAD; enzyme: Glycerol-3-phosphate dehydrogenase [NAD(+)], cytoplasmic (GPD1)

Proteins
Glycerol-3-phosphate dehydrogenase [NAD(+)], cytoplasmic (GPD1, P21695); 1-Acyl-sn-glycerol-3-phosphate acyltransferase epsilon (AGPAT5, Q9NUQ2); Phosphatidate cytidylyltransferase 2 (CDS2, O95674); CDP-diacylglycerol--glycerol-3-phosphate 3-phosphatidyltransferase, mitochondrial (PGS1, Q32NB8); Phosphatidylglycerophosphatase and protein-tyrosine phosphatase 1 (PTPMT1, Q8WUK0); Cardiolipin synthase (CRLS1, Q9UJA2); Glycerol-3-phosphate acyltransferase

Genes in the diagram
GPAM

Metabolites
Coenzyme A; Cytidine monophosphate; Cytidine triphosphate; Dihydroxyacetone phosphate; Eicosadienoyl-CoA; Eicosatrienoyl-CoA; Glycerol 3-phosphate; Hydrogen Ion; NAD; NADH; PG(16:0/16:0); Phosphate; Pyrophosphate; Water

References
PMID 16678169, PMID 21173190, PMID 22409430, PMID 18238778, PMID 16460752, PMID 24549054, PMID 7772607, PMID 14702039, PMID 17974005